One subsystem of GCA_014931415.1 (dienerlab/2026_strain_course), a genome-scale metabolic model of an organism or community that the file does not name: 6 reactions and 2 genes.

1. alanine racemase, EC 5.1.1.10, 5.1.1.1
   L-Alanine <-> D-Alanine  (cytosol)
   Genes: CP063121_1_1172 or CP063121_1_1561

2. glutamine racemase, EC 5.1.1.10, 5.1.1.1
   L-Glutamine <-> D-Glutamine  (cytosol)
   Genes: CP063121_1_1172 or CP063121_1_1561

3. serine racemase, EC 5.1.1.10, 5.1.1.1
   L-Serine <-> D-Serine  (cytosol)
   Genes: CP063121_1_1172 or CP063121_1_1561

4. ornithine racemase, EC 5.1.1.10, 5.1.1.1
   Ornithine <-> D-Ornithine  (cytosol)
   Genes: CP063121_1_1172 or CP063121_1_1561

5. 2-Amino-3-mercaptopropionic acid racemase, EC 5.1.1.10, 5.1.1.1
   L-Cysteine <-> D-Cysteine  (cytosol)
   Genes: CP063121_1_1172 or CP063121_1_1561

6. amino-acid racemase, EC 5.1.1.10, 5.1.1.1
   L-Amino acid <-> D-Amino acid  (cytosol)
   Genes: CP063121_1_1172 or CP063121_1_1561

Subsystem: PWY-8072